380_genome (pavan-kumar-s/community_modelling): methylerythritol phosphate pathway II
Organism: an organism or community that the file does not name
13 reactions and 7 genes.

- CTP + 2-C-methyl-D-erythritol4-phosphate <=> PPi + 4--cytidine5-diphospho-2-C-methyl-D-erythritol in the cytosol. CTP: 2-C-Methyl-D-erythritol 4-phosphate cytidylyltransferase (EC 2.7.7.60), encoded by NODE_1_167594_166908.
- ATP + 4--cytidine5-diphospho-2-C-methyl-D-erythritol => H+ + ADP + 2-phospho-4--cytidine5-diphospho-2-C-methyl-D-erythritol in the cytosol. ATP:4-(Cytidine 5'-diphospho)-2-C-methyl-D-erythritol 2-phosphotransferase (EC 2.7.1.148), encoded by NODE_1_543422_542589.
- 2-phospho-4--cytidine5-diphospho-2-C-methyl-D-erythritol => CMP + 2-C-methyl-D-erythritol2-4-cyclodiphosphate in the cytosol. 2-Phospho-4-(cytidine 5'-diphospho)-2-C-methyl-D-erythritol CMP-lyase (cyclizing) (EC 4.6.1.12), encoded by NODE_4_90543_90965.
- 2-C-methyl-D-erythritol2-4-cyclodiphosphate + Protein dithiol => H2O + 1-Hydroxy-2-methyl-2-butenyl 4-diphosphate + Protein disulfide in the cytosol. (E)-4-hydroxy-3-methylbut-2-en-1-yl-diphosphate:protein-disulfide (EC 1.17.7.1, 1.17.4.3), encoded by NODE_4_46213_47253.
- H+ + NADPH + 1-Hydroxy-2-methyl-2-butenyl 4-diphosphate => H2O + NADP + Isopentenyldiphosphate in the cytosol. isopentenyl-diphosphate:NAD(P)+ oxidoreductase (EC 1.17.7.4, 1.17.1.2), encoded by NODE_4_354978_354133.
- Isopentenyldiphosphate <=> DMAPP in the cytosol. Isopentenyl-diphosphate delta3-delta2-isomerase (EC 5.3.3.2), no gene assigned.
- H2O + NAD + DMAPP => H+ + NADH + 1-Hydroxy-2-methyl-2-butenyl 4-diphosphate in the cytosol. 1-hydroxy-2-methyl-2-(E)-butenyl 4-diphosphate reductase (dmpp) (EC 1.17.7.4, 1.17.1.2), encoded by NODE_4_354978_354133.
- H+ + NADPH + 1-Hydroxy-2-methyl-2-butenyl 4-diphosphate => H2O + NADP + DMAPP in the cytosol. dimethyallyl diphosphate:NADP+ oxidoreductase (EC 1.17.7.4, 1.17.1.2), encoded by NODE_4_354978_354133.
- H+ + NADH + 1-Hydroxy-2-methyl-2-butenyl 4-diphosphate => H2O + NAD + Isopentenyldiphosphate in the cytosol. isopentenyl-diphosphate:NAD+ oxidoreductase (EC 1.17.7.4, 1.17.1.2), encoded by NODE_4_354978_354133.
- 2 H+ + 2-C-methyl-D-erythritol2-4-cyclodiphosphate + 2 Reducedferredoxin => H2O + 1-Hydroxy-2-methyl-2-butenyl 4-diphosphate + 2 Oxidizedferredoxin in the cytosol. (E)-4-hydroxy-3-methylbut-2-enyl-diphosphate synthase (EC 1.17.7.3), encoded by NODE_4_46213_47253.
- H+ + Pyruvate + Glyceraldehyde3-phosphate => CO2 + 1-deoxy-D-xylulose5-phosphate in the cytosol. 1-Deoxy-D-xylulose-5-phosphate pyruvate-lyase (carboxylating) (EC 2.2.1.7, 4.1.3.37), encoded by NODE_7_319958_321823.
- NADP + 2-C-methyl-D-erythritol4-phosphate <=> H+ + NADPH + 1-deoxy-D-xylulose5-phosphate in the cytosol. 1-Deoxy-D-xylulose-5-phosphate isomeroreductase (EC 1.1.1.267), encoded by NODE_16_16993_15926.
- Isopentenyl phosphate <=> DMAP in the cytosol. Isopentenyl phosphate isomerase (EC 5.3.3.2), no gene assigned.

Genes: NODE_1_167594_166908, NODE_1_543422_542589, NODE_7_319958_321823, NODE_4_90543_90965, NODE_16_16993_15926, NODE_4_354978_354133, NODE_4_46213_47253